# 2-Oxocarboxylic acid metabolism - Pseudogemmobacter blasticus
KEGG pathway rbl01210
Organism: Pseudogemmobacter blasticus (Prokaryotes > Bacteria > Alphaproteobacteria > Pseudogemmobacter)
Projected from a reference pathway through KEGG orthologs, so not all of it need apply to this organism.
Class: Pathway map

2-Oxocarboxylic acids, also called 2-oxo acids and alpha-keto acids, are the most elementary set of metabolites that includes pyruvate (2-oxopropanoate), 2-oxobutanoate, oxaloacetate (2-oxosuccinate) and 2-oxoglutarate. This diagram illustrates the architecture of chain extension and modification reaction modules for 2-oxocarboxylic acids. The chain extension module RM001 is a tricarboxylic pathway where acetyl-CoA derived carbon is used to extend the chain length by one. The chain modification modules RM002 (including RM032) and RM033, together with a reductive amination step (RC00006 or RC00036), generate basic and branched-chain amino acids, respectively. The modification module RM030 is used in the biosynthesis of glucosinolates, a class of plant secondary metabolites, for conversion to oxime followed by addition of thio-glucose moiety. Furthermore, the chain extension from 2-oxoadipate to 2-oxosuberate is followed by coenzyme B biosynthesis in methonogenic archaea.

## Valine/isoleucine biosynthesis, pyruvate => valine / 2-oxobutanoate => isoleucine (module M00019, complete in this genome)
(1) Pyruvate => (S)-2-Acetolactate. (S)-2-Acetolactate + CO2 <=> 2 Pyruvate (R00226, EC 2.2.1.6). Catalysed by acetolactate synthase I/II/III large subunit: B6K69_00290, B6K69_07065; acetolactate synthase I/III small subunit: B6K69_00285.
(2) (S)-2-Acetolactate <=> 3-Hydroxy-3-methyl-2-oxobutanoic acid (R05071, EC 1.1.1.86). Catalysed by ketol-acid reductoisomerase: B6K69_16780.
(3) 3-Hydroxy-3-methyl-2-oxobutanoic acid => (R)-2,3-Dihydroxy-3-methylbutanoate. (R)-2,3-Dihydroxy-3-methylbutanoate + NADP+ <=> 3-Hydroxy-3-methyl-2-oxobutanoic acid + NADPH + H+ (R04440, EC 1.1.1.86). Catalysed by ketol-acid reductoisomerase: B6K69_16780.
- Alternative to steps 2-3: (S)-2-Acetolactate => (R)-2,3-Dihydroxy-3-methylbutanoate. (R)-2,3-Dihydroxy-3-methylbutanoate + NADP+ <=> (S)-2-Acetolactate + NADPH + H+ (R04439, EC 1.1.1.86). Catalysed by ketol-acid reductoisomerase: B6K69_16780.
(4) (R)-2,3-Dihydroxy-3-methylbutanoate => 3-Methyl-2-oxobutanoic acid. (R)-2,3-Dihydroxy-3-methylbutanoate <=> 3-Methyl-2-oxobutanoic acid + H2O (R04441, EC 4.2.1.9). Catalysed by dihydroxy-acid dehydratase: B6K69_08660.
(5) 3-Methyl-2-oxobutanoic acid <=> L-Valine. L-Valine + 2-Oxoglutarate <=> 3-Methyl-2-oxobutanoic acid + L-Glutamate (R01214, EC 2.6.1.42). Catalysed by branched-chain amino acid aminotransferase: B6K69_11880.
(6) New starting compound: 2-Oxobutanoate => (S)-2-Aceto-2-hydroxybutanoate. Pyruvate + 2-Oxobutanoate <=> (S)-2-Aceto-2-hydroxybutanoate + CO2 (R08648, EC 2.2.1.6). Catalysed by acetolactate synthase I/II/III large subunit: B6K69_00290, B6K69_07065; acetolactate synthase I/III small subunit: B6K69_00285.
(7) (S)-2-Aceto-2-hydroxybutanoate <=> (R)-3-Hydroxy-3-methyl-2-oxopentanoate (R05069, EC 1.1.1.86). Catalysed by ketol-acid reductoisomerase: B6K69_16780.
(8) (R)-3-Hydroxy-3-methyl-2-oxopentanoate => (R)-2,3-Dihydroxy-3-methylpentanoate. (R)-2,3-Dihydroxy-3-methylpentanoate + NADP+ <=> (R)-3-Hydroxy-3-methyl-2-oxopentanoate + NADPH + H+ (R05068, EC 1.1.1.86). Catalysed by ketol-acid reductoisomerase: B6K69_16780.
(9) (R)-2,3-Dihydroxy-3-methylpentanoate => (S)-3-Methyl-2-oxopentanoic acid. (R)-2,3-Dihydroxy-3-methylpentanoate <=> (S)-3-Methyl-2-oxopentanoic acid + H2O (R05070, EC 4.2.1.9). Catalysed by dihydroxy-acid dehydratase: B6K69_08660.
(10) (S)-3-Methyl-2-oxopentanoic acid <=> L-Isoleucine. L-Isoleucine + 2-Oxoglutarate <=> (S)-3-Methyl-2-oxopentanoic acid + L-Glutamate (R02199, EC 2.6.1.42). Catalysed by branched-chain amino acid aminotransferase: B6K69_11880.

## Citrate cycle, first carbon oxidation, oxaloacetate => 2-oxoglutarate (module M00010, complete in this genome)
(1) Oxaloacetate + Acetyl-CoA => Citrate. Citrate + CoA <=> Acetyl-CoA + H2O + Oxaloacetate (R00351, EC 2.3.3.1). Catalysed by citrate synthase: B6K69_03820.
(2) Citrate => Isocitrate. Citrate <=> cis-Aconitate + H2O (R01325, EC 4.2.1.3). Catalysed by aconitate hydratase: B6K69_00940. Then: Isocitrate <=> cis-Aconitate + H2O (R01900, EC 4.2.1.3). Catalysed by aconitate hydratase: B6K69_00940. Alternatively: Citrate <=> Isocitrate (R01324, EC 4.2.1.3). Catalysed by aconitate hydratase: B6K69_00940.
(3) Isocitrate => 2-Oxoglutarate. Isocitrate + NADP+ <=> Oxalosuccinate + NADPH + H+ (R01899, EC 1.1.1.42). Catalysed by isocitrate dehydrogenase: B6K69_02625. Then: Oxalosuccinate <=> 2-Oxoglutarate + CO2 (R00268, EC 1.1.1.42). Catalysed by isocitrate dehydrogenase: B6K69_02625. Alternatively: Isocitrate + NADP+ <=> 2-Oxoglutarate + CO2 + NADPH + H+ (R00267, EC 1.1.1.42). Catalysed by isocitrate dehydrogenase: B6K69_02625.

## Ornithine biosynthesis, glutamate => ornithine (module M00028, complete in this genome)
(1) L-Glutamate => N-Acetyl-L-glutamate. Acetyl-CoA + L-Glutamate <=> CoA + N-Acetyl-L-glutamate (R00259, EC 2.3.1.1). Catalysed by glutamate N-acetyltransferase / amino-acid N-acetyltransferase: B6K69_10645.
(2) N-Acetyl-L-glutamate => N-Acetyl-L-glutamate 5-phosphate. ATP + N-Acetyl-L-glutamate <=> ADP + N-Acetyl-L-glutamate 5-phosphate (R02649, EC 2.7.2.8). Catalysed by acetylglutamate kinase: B6K69_08105.
(3) N-Acetyl-L-glutamate 5-phosphate => N-Acetyl-L-glutamate 5-semialdehyde. N-Acetyl-L-glutamate 5-semialdehyde + Orthophosphate + NADP+ <=> N-Acetyl-L-glutamate 5-phosphate + NADPH + H+ (R03443, EC 1.2.1.38). Catalysed by N-acetyl-gamma-glutamyl-phosphate reductase: B6K69_01220.
(4) N-Acetyl-L-glutamate 5-semialdehyde => N-Acetylornithine. N-Acetylornithine + 2-Oxoglutarate <=> N-Acetyl-L-glutamate 5-semialdehyde + L-Glutamate (R02283, EC 2.6.1.11). Catalysed by acetylornithine/N-succinyldiaminopimelate aminotransferase: B6K69_06075.
(5) N-Acetylornithine => L-Ornithine. N-Acetylornithine + H2O <=> Acetate + L-Ornithine (R00669, EC 3.5.1.16). Catalysed by acetylornithine deacetylase: B6K69_04490, B6K69_13165. Alternatively: N-Acetylornithine + L-Glutamate <=> L-Ornithine + N-Acetyl-L-glutamate (R02282, EC 2.3.1.35). Catalysed by glutamate N-acetyltransferase / amino-acid N-acetyltransferase: B6K69_10645.

## Leucine biosynthesis, 2-oxoisovalerate => 2-oxoisocaproate (module M00432, complete in this genome)
(1) 3-Methyl-2-oxobutanoic acid + Acetyl-CoA => alpha-Isopropylmalate. alpha-Isopropylmalate + CoA <=> Acetyl-CoA + 3-Methyl-2-oxobutanoic acid + H2O (R01213, EC 2.3.3.13). Catalysed by 2-isopropylmalate synthase: B6K69_14200.
(2) alpha-Isopropylmalate => (2R,3S)-3-Isopropylmalate. alpha-Isopropylmalate <=> 2-Isopropylmaleate + H2O (R03968, EC 4.2.1.33). Catalysed by 3-isopropylmalate/(R)-2-methylmalate dehydratase large subunit: B6K69_11535; 3-isopropylmalate/(R)-2-methylmalate dehydratase small subunit: B6K69_11545. Then: (2R,3S)-3-Isopropylmalate <=> 2-Isopropylmaleate + H2O (R04001, EC 4.2.1.33). Catalysed by 3-isopropylmalate/(R)-2-methylmalate dehydratase large subunit: B6K69_11535; 3-isopropylmalate/(R)-2-methylmalate dehydratase small subunit: B6K69_11545.
(3) (2R,3S)-3-Isopropylmalate => 4-Methyl-2-oxopentanoate. (2R,3S)-3-Isopropylmalate + NAD+ <=> (2S)-2-Isopropyl-3-oxosuccinate + NADH + H+ (R04426, EC 1.1.1.85). Catalysed by 3-isopropylmalate dehydrogenase: B6K69_11560. Then: 4-Methyl-2-oxopentanoate + CO2 <=> (2S)-2-Isopropyl-3-oxosuccinate (R01652). Non-enzymatic.

## Isoleucine biosynthesis, pyruvate => 2-oxobutanoate (module M00535, partly present)
(1) Pyruvate => (R)-2-Methylmalate. Reaction R07399. No gene is listed for this step.
(2) (R)-2-Methylmalate => 2-Methylmaleate. (R)-2-Methylmalate <=> 2-Methylmaleate + H2O (R03896, EC 4.2.1.35). Catalysed by 3-isopropylmalate/(R)-2-methylmalate dehydratase large subunit: B6K69_11535; 3-isopropylmalate/(R)-2-methylmalate dehydratase small subunit: B6K69_11545.
(3) 2-Methylmaleate => D-erythro-3-Methylmalate. 2-Methylmaleate + H2O <=> D-erythro-3-Methylmalate (R03898, EC 4.2.1.35). Catalysed by 3-isopropylmalate/(R)-2-methylmalate dehydratase large subunit: B6K69_11535; 3-isopropylmalate/(R)-2-methylmalate dehydratase small subunit: B6K69_11545.
(4) D-erythro-3-Methylmalate => 2-Oxobutanoate. 2-Oxobutanoate + CO2 + NADH + H+ <=> D-erythro-3-Methylmalate + NAD+ (R00994, EC 1.1.1.85). Catalysed by 3-isopropylmalate dehydrogenase: B6K69_11560.

## Further reactions
- L-Aspartate => 4-Phospho-L-aspartate. ATP + L-Aspartate <=> ADP + 4-Phospho-L-aspartate (R00480, EC 2.7.2.4). Catalysed by aspartate kinase: B6K69_15355.
- 4-Phospho-L-aspartate => L-Aspartate 4-semialdehyde. L-Aspartate 4-semialdehyde + Orthophosphate + NADP+ <=> 4-Phospho-L-aspartate + NADPH + H+ (R02291, EC 1.2.1.11). Catalysed by aspartate-semialdehyde dehydrogenase: B6K69_09035.
- Links 2-Oxoglutarate + L-Phenylalanine and L-Glutamate + Phenylpyruvate. L-Phenylalanine + 2-Oxoglutarate <=> Phenylpyruvate + L-Glutamate (R00694, EC 2.6.1.1). Catalysed by aspartate aminotransferase: B6K69_05315, B6K69_10535; aspartate aminotransferase: B6K69_08360.
- Links 2-Oxoglutarate + L-Tyrosine and L-Glutamate + 3-(4-Hydroxyphenyl)pyruvate. L-Tyrosine + 2-Oxoglutarate <=> 3-(4-Hydroxyphenyl)pyruvate + L-Glutamate (R00734, EC 2.6.1.1). Catalysed by aspartate aminotransferase: B6K69_05315, B6K69_10535; aspartate aminotransferase: B6K69_08360.
- 2-Oxoglutarate => Succinyl-CoA. 2-Oxoglutarate + CoA + NAD+ <=> Succinyl-CoA + CO2 + NADH + H+ (R08549, EC 1.2.1.105). Catalysed by 2-oxoglutarate dehydrogenase E1 component: B6K69_07675; dihydrolipoyl dehydrogenase: B6K69_02670, B6K69_07705; 2-oxoglutarate dehydrogenase E2 component (dihydrolipoamide succinyltransferase): B6K69_07680.
- 2-Oxoadipate => Glutaryl-CoA. 2-Oxoadipate + CoA + NAD+ <=> Glutaryl-CoA + CO2 + NADH + H+ (R01933, EC 1.2.1.-). Catalysed by dihydrolipoyl dehydrogenase: B6K69_02670, B6K69_07705; 2-oxoglutarate dehydrogenase E2 component (dihydrolipoamide succinyltransferase): B6K69_07680.
- Pyruvate => Acetyl-CoA. Pyruvate + CoA + NAD+ <=> Acetyl-CoA + CO2 + NADH + H+ (R00209, EC 1.2.1.104). Catalysed by pyruvate dehydrogenase E1 component subunit alpha: B6K69_01095; pyruvate dehydrogenase E1 component subunit beta: B6K69_01090; dihydrolipoyl dehydrogenase: B6K69_02670, B6K69_07705; pyruvate dehydrogenase E2 component (dihydrolipoyllysine-residue acetyltransferase): B6K69_01085, B6K69_17285.
- 3-Methyl-2-oxobutanoic acid => 2-Methylpropanoyl-CoA. 3-Methyl-2-oxobutanoic acid + CoA + NAD+ <=> 2-Methylpropanoyl-CoA + CO2 + NADH + H+ (R01210, EC 1.2.1.25). Catalysed by dihydrolipoyl dehydrogenase: B6K69_02670, B6K69_07705; 2-oxoisovalerate dehydrogenase E1 component: B6K69_10540, B6K69_17280.
- 2-Oxobutanoate <=> (S)-2-Aminobutanoate. (S)-2-Aminobutanoate + 2-Oxoglutarate <=> 2-Oxobutanoate + L-Glutamate (R10991, EC 2.6.1.42). Catalysed by branched-chain amino acid aminotransferase: B6K69_11880.
- (S)-3-Methyl-2-oxopentanoic acid => (S)-2-Methylbutanoyl-CoA. (S)-3-Methyl-2-oxopentanoic acid + CoA + NAD+ <=> (S)-2-Methylbutanoyl-CoA + CO2 + NADH + H+ (R03171, EC 1.2.1.25). Catalysed by dihydrolipoyl dehydrogenase: B6K69_02670, B6K69_07705; 2-oxoisovalerate dehydrogenase E1 component: B6K69_10540, B6K69_17280.
- Oxaloacetate <=> L-Aspartate. L-Aspartate + 2-Oxoglutarate <=> Oxaloacetate + L-Glutamate (R00355, EC 2.6.1.1). Catalysed by aspartate aminotransferase: B6K69_05315, B6K69_10535; aspartate aminotransferase: B6K69_08360.
- alpha-Isopropylmalate => (2R,3S)-3-Isopropylmalate. (2R,3S)-3-Isopropylmalate <=> alpha-Isopropylmalate (R10170, EC 4.2.1.33). Catalysed by 3-isopropylmalate/(R)-2-methylmalate dehydratase large subunit: B6K69_11535; 3-isopropylmalate/(R)-2-methylmalate dehydratase small subunit: B6K69_11545.
- (2R,3S)-3-Isopropylmalate => 4-Methyl-2-oxopentanoate. (2R,3S)-3-Isopropylmalate + NAD+ <=> 4-Methyl-2-oxopentanoate + CO2 + NADH + H+ (R10052, EC 1.1.1.85). Catalysed by 3-isopropylmalate dehydrogenase: B6K69_11560.
- 4-Methyl-2-oxopentanoate <=> L-Leucine. L-Leucine + 2-Oxoglutarate <=> 4-Methyl-2-oxopentanoate + L-Glutamate (R01090, EC 2.6.1.42). Catalysed by branched-chain amino acid aminotransferase: B6K69_11880.
- 4-Methyl-2-oxopentanoate => 3-Methylbutanoyl-CoA. 4-Methyl-2-oxopentanoate + CoA + NAD+ <=> 3-Methylbutanoyl-CoA + CO2 + NADH + H+ (R01651, EC 1.2.1.25). Catalysed by dihydrolipoyl dehydrogenase: B6K69_02670, B6K69_07705; 2-oxoisovalerate dehydrogenase E1 component: B6K69_10540, B6K69_17280.
- L-Alanine <=> Pyruvate. L-Alanine + Glyoxylate <=> Pyruvate + Glycine (R00369, EC 2.6.1.44). Catalysed by alanine-glyoxylate transaminase / serine-glyoxylate transaminase / serine-pyruvate transaminase: B6K69_00275.
- 2-(2'-Methylthio)ethylmalic acid <=> 3-(2'-Methylthio)ethylmalic acid (R08620, EC 4.2.1.170). Catalysed by 3-isopropylmalate/(R)-2-methylmalate dehydratase large subunit: B6K69_11535.
- Links 2-Oxo-5-methylthiopentanoic acid and Homomethionine. 2-Oxo-5-methylthiopentanoic acid + L-Amino acid <=> Homomethionine + 2-Oxo acid (R08622, EC 2.6.1.-). Catalysed by branched-chain amino acid aminotransferase: B6K69_11880.
- 2-(3'-Methylthio)propylmalic acid <=> 3-(3'-Methylthio)propylmalic acid (R08624, EC 4.2.1.170). Catalysed by 3-isopropylmalate/(R)-2-methylmalate dehydratase large subunit: B6K69_11535.
- Links 2-Oxo-6-methylthiohexanoic acid and Dihomomethionine. 2-Oxo-6-methylthiohexanoic acid + L-Amino acid <=> Dihomomethionine + 2-Oxo acid (R08626, EC 2.6.1.-). Catalysed by branched-chain amino acid aminotransferase: B6K69_11880.
- 2-(4'-Methylthio)butylmalic acid <=> 3-(4'-Methylthio)butylmalic acid (R08628, EC 4.2.1.170). Catalysed by 3-isopropylmalate/(R)-2-methylmalate dehydratase large subunit: B6K69_11535.
- 2-(5'-Methylthio)pentylmalic acid <=> 3-(5'-Methylthio)pentylmalic acid (R08634, EC 4.2.1.170). Catalysed by 3-isopropylmalate/(R)-2-methylmalate dehydratase large subunit: B6K69_11535.
- 2-(6'-Methylthio)hexylmalic acid <=> 3-(6'-Methylthio)hexylmalic acid (R08641, EC 4.2.1.170). Catalysed by 3-isopropylmalate/(R)-2-methylmalate dehydratase large subunit: B6K69_11535.
- 2-(7'-Methylthio)heptylmalic acid <=> 3-(7'-Methylthio)heptylmalic acid (R08645, EC 4.2.1.170). Catalysed by 3-isopropylmalate/(R)-2-methylmalate dehydratase large subunit: B6K69_11535.

## Modules complete in this genome
- Valine/isoleucine biosynthesis, pyruvate => valine / 2-oxobutanoate => isoleucine (M00019)
- Ornithine biosynthesis, glutamate => ornithine (M00028)
- Citrate cycle, first carbon oxidation, oxaloacetate => 2-oxoglutarate (M00010)
- Citrate cycle, second carbon oxidation, 2-oxoglutarate => oxaloacetate (M00011)
- Leucine biosynthesis, 2-oxoisovalerate => 2-oxoisocaproate (M00432)
- Pyruvate oxidation, pyruvate => acetyl-CoA (M00307)
